One subsystem of filtered-Reactions.tbl (DriesClose/Validation-PaRMMoSaHN), a genome-scale metabolic model of an organism or community that the file does not name: 17 reactions and 6 genes.

reaction | equation | compartment | EC | gene rule | PMID
Ethanol:NAD+ oxidoreductase | NAD + Ethanol ⇌ H+ + NADH + Acetaldehyde | cytosol | 1.1.1.1 | BCPNCO_19285 or BCPNCO_19935 | -
Glycerol:NAD+ oxidoreductase | NAD + Glycerol ⇌ H+ + NADH + D-Glyceraldehyde | cytosol | 1.1.1.1 | BCPNCO_16855 or BCPNCO_16860 or BCPNCO_17335 or BCPNCO_19285 or BCPNCO_19935 | -
Retinol:NAD+ oxidoreductase | NAD + Retinol ⇌ H+ + NADH + Retinal | cytosol | 1.1.1.1 | BCPNCO_19285 or BCPNCO_19935 | -
Propane-1,3-diol:NAD+ 1-oxidoreductase | H+ + NADH + Propanal ⇌ NAD + Optal | cytosol | 1.1.1.1 | BCPNCO_19285 or BCPNCO_19415 or BCPNCO_19935 | -
Phenylethylalcohol:NAD+ oxidoreductase | NAD + 2-phenylethanol ⇌ H+ + NADH + alpha-Tolualdehyde | cytosol | 1.1.1.1 | BCPNCO_19285 or BCPNCO_19935 | -
4-Hydroxyphenylethanol:NAD+ oxidoreductase | NAD + Tyrosol ⇌ H+ + NADH + 4-Hydroxyphenylacetaldehyde | cytosol | 1.1.1.1 | BCPNCO_19285 or BCPNCO_19935 | -
rxn03282 | NAD + 5beta-Cholestane-3alpha,7alpha,26-triol ⇌ H+ + NADH + 3alpha,7alpha-Dihydroxy-5beta-cholestan-26-al | cytosol | 1.1.1.1 | BCPNCO_19285 or BCPNCO_19935 | -
3,4-Dihydroxyphenylethyleneglycol:NAD+ oxidoreductase | NAD + 3,4-Dihydroxyphenylethyleneglycol ⇌ H+ + NADH + 3,4-Dihydroxymandelaldehyde | cytosol | 1.1.1.1 | BCPNCO_19285 or BCPNCO_19935 | -
3-Methylbutanol:NAD(P) oxidoreductase | NAD + Isoamyl alcohol ⇌ H+ + NADH + 3-Methylbutanal | cytosol | 1.1.1.1 | BCPNCO_19285 or BCPNCO_19935 | -
1-hydroxymethylnaphthalene:NAD+ oxidoreductase | NAD + 1-Naphthalenemethanol ⇌ H+ + NADH + 1-Naphthaldehyde | cytosol | 1.1.1.1 | BCPNCO_19285 or BCPNCO_19935 | -
(2-naphthyl)methanol:NAD+ oxidoreductase | NAD + (2-Naphthyl)methanol ⇌ H+ + NADH + 2-Naphthaldehyde | cytosol | 1.1.1.1 | BCPNCO_19285 or BCPNCO_19935 | -
Trichloroethanol:NAD+ oxidoreductase | H+ + NADH + Chloral hydrate → H2O + NAD + Trichloroethanol | cytosol | 1.1.1.1 | BCPNCO_19285 or BCPNCO_19935 | -
alcophosphamide:NAD+ oxidoreductase | H+ + NADH + Aldophosphamide ⇌ NAD + Alcophosphamide | cytosol | 1.1.1.1 | BCPNCO_19285 or BCPNCO_19935 | -
2-phenyl-1,3-propanediol monocarbamate:NAD+ oxidoreductase | NAD + 2-Phenyl-1,3-propanediol monocarbamate ⇌ H+ + NADH + 3-Carbamoyl-2-phenylpropionaldehyde | cytosol | 1.1.1.1 | BCPNCO_19285 or BCPNCO_19935 | -
4-hydroxy-5-phenyltetrahydro-1,3-oxazin-2-one:NAD+ oxidoreductase | NAD + 4-Hydroxy-5-phenyltetrahydro-1,3-oxazin-2-one ⇌ H+ + NADH + 5-Phenyl-1,3-oxazinane-2,4-dione | cytosol | 1.1.1.1 | BCPNCO_19285 or BCPNCO_19935 | -
trans-3-Chloro-2-propene-1-ol:NAD+ oxidoreductase | NAD + trans-3-Chloro-2-propene-1-ol ⇌ H+ + NADH + 3-Chloroallyl aldehyde | cytosol | 1.1.1.1 | BCPNCO_19285 or BCPNCO_19935 | -
cis-3-Chloro-2-propene-1-ol:NAD+ oxidoreductase | NAD + cis-3-Chloro-2-propene-1-ol ⇌ H+ + NADH + cis-3-Chloroallyl aldehyde | cytosol | 1.1.1.1 | BCPNCO_19285 or BCPNCO_19935 | -

Subsystem: phenylethanol biosynthesis